One subsystem of SRR22360828_bin.6 (ParkinsonLab/Chicken_microbiome), a genome-scale metabolic model of an organism or community that the file does not name: 3 reactions and 1 gene.

- 3 O2 + 2 ProtoporphyrinogenIX → 6 H2O + 2 Protoporphyrin in the cytosol. Protoporphyrinogen-IX:oxygen oxidoreductase (EC 1.3.3.4), encoded by k141_69163_1_1368.
- 1.5 O2 + ProtoporphyrinogenIX → 3 H2O + Protoporphyrin in the cytosol. protoporphyrinogen oxidase (aerobic) (EC 1.3.3.4), encoded by k141_69163_1_1368.
- 3 Fumarate + ProtoporphyrinogenIX → 3 Succinate + Protoporphyrin in the cytosol. protoporphyrinogen oxidase (anaerobic) (EC 1.3.3.4), encoded by k141_69163_1_1368.

Subsystem: 3,8-divinyl-chlorophyllide a biosynthesis III (aerobic, light independent)